# Toluene degradation - Mycobacterium tuberculosis variant bovis BCG Korea 1168P
KEGG pathway mbk00623
Organism: Mycobacterium tuberculosis variant bovis BCG Korea 1168P (Prokaryotes > Bacteria > Actinomycetota > Mycobacterium)
The steps and any description are KEGG's general ones. This genome's genes are matched to them by orthology.
Only part of this genome's gene assignments is listed here.
Class: Metabolism > Xenobiotics biodegradation and metabolism

[Reactions]
  3-Chloro-2-methyldienelactone => 3-Chloro-2-methylmaleylacetate. 3-Chloro-2-methyldienelactone + H2O <=> 3-Chloro-2-methylmaleylacetate (R09220, EC 3.1.1.45). Catalysed by carboxymethylenebutenolidase: K60_021330.
  2-Chloro-5-methyl-cis-dienelactone => 2-Chloro-5-methylmaleylacetate. 2-Chloro-5-methyl-cis-dienelactone + H2O <=> 2-Chloro-5-methylmaleylacetate (R09222, EC 3.1.1.45). Catalysed by carboxymethylenebutenolidase: K60_021330.
